One subsystem of Genome-scale model of Yarrowia lipolytica W29 (yhong075-sketch/iyali26_gem), a genome-scale metabolic model of Yarrowia lipolytica: 26 reactions and 29 genes.

- acetate + ATP + CoA => acetyl-CoA + AMP + diphosphate in the nucleus. acetyl-CoA synthetase nuclear (EC 6.2.1.1), encoded by YALI1_F08845g [YALI1F08845g]. Closed in the default model.
- NAD + ethanol <=> NADH + acetaldehyde in the cytoplasm. alcohol dehydrogenase (ethanol to acetaldehyde) (EC 1.1.1.1), encoded by COBRAProtein119 [YALI1A15227g] or YALI1_A16292g [YALI1A16292g] or YALI1_D33961g [YALI1D33961g] or COBRAProtein122 [YALI1E09329g] or COBRAProtein123 [YALI1E21128g].
- 2 acetaldehyde => (R)-acetoin in the cytoplasm. acetaldehyde condensation, encoded by YALI1_D12832g [YALI1D12832g] or YALI1_D08884g [YALI1D08884g].
- H2O + NADP(+)_C21H28N7O17P3 + acetaldehyde => H+_p+1 + NADPH + acetate in the cytoplasm. aldehyde dehydrogenase (acetaldehyde, NADP) (EC 1.2.1.5, 1.2.1.4), encoded by YALI1_C04093g [YALI1C04093g] or YALI1_D10197g [YALI1D10197g] or COBRAProtein147 [YALI1E00588g] or YALI1_F06858g [YALI1F06858g].
- 1,3-bisphospho-D-glycerate <=> H+_p+1 + 2,3-bisphospho-D-glyceric acid in the cytoplasm. diphosphoglyceromutase (EC 5.4.2.1, 5.4.2.4), encoded by YALI1_B04138g [YALI1B04138g].
- 2-phospho-D-glyceric acid + 3 H+_p+1 <=> H2O + phosphoenolpyruvate in the cytoplasm. enolase (EC 4.2.1.11), encoded by COBRAProtein296 [YALI1F22436g].
- phosphoenolpyruvate + ADP => pyruvate + ATP in the cytoplasm. pyruvate kinase (EC 2.7.1.40), encoded by COBRAProtein600 [YALI1F12842g].
- pyruvate + acetaldehyde => CO2 + (R)-acetoin in the cytoplasm. pyruvate decarboxylase (acetoin-forming) (EC 4.1.1.1), encoded by YALI1_D12832g [YALI1D12832g] or YALI1_D08884g [YALI1D08884g].
- D-fructose 1,6-bisphosphate <=> dihydroxyacetone phosphate + glyceraldehyde 3-phosphate + 4 H+_p+1 in the cytoplasm. fructose-bisphosphate aldolase (EC 4.1.2.13), encoded by COBRAProtein267 [YALI1E30886g].
- D-glucose 6-phosphate <=> D-fructose 6-phosphate + 2 H+_p+1 in the cytoplasm. glucose-6-phosphate isomerase (EC 5.3.1.9), encoded by YALI1_F11049g [YALI1F11049g].
- phosphate + NAD + glyceraldehyde 3-phosphate <=> 2 H+_p+1 + NADH + 1,3-bisphospho-D-glycerate in the cytoplasm. glyceraldehyde-3-phosphate dehydrogenase (EC 1.2.1.12), encoded by COBRAProtein378 [YALI1C08262g].
- ATP + D-fructose 6-phosphate + 2 H+_p+1 => ADP + D-fructose 1,6-bisphosphate in the cytoplasm. phosphofructokinase (EC 2.7.1.11), encoded by COBRAProtein563 [YALI1D20222g].
- H2O + D-fructose 1,6-bisphosphate => phosphate + D-fructose 6-phosphate + 2 H+_p+1 in the cytoplasm. fructose-bisphosphatase (EC 3.1.3.11), encoded by YALI1_A15925g [YALI1A15925g].
- ADP + 1,3-bisphospho-D-glycerate + H+_p+1 <=> ATP + 3-phosphoglycerate in the cytoplasm. phosphoglycerate kinase (EC 2.7.2.3), encoded by COBRAProtein567 [YALI1D15424g].
- 3-phosphoglycerate <=> 2-phospho-D-glyceric acid in the cytoplasm. phosphoglycerate mutase (EC 5.4.2.1, 5.4.2.11, 5.4.2.12), encoded by YALI1_B04138g [YALI1B04138g].
- dihydroxyacetone phosphate <=> glyceraldehyde 3-phosphate in the cytoplasm. triose-phosphate isomerase (EC 5.3.1.1), encoded by COBRAProtein647 [YALI1F07847g].
- glyceraldehyde 3-phosphate <=> Glyceron phosphate in the cytoplasm. D-glyceraldehyde-3-phosphate aldose-ketose-isomerase (EC 5.3.1.1), encoded by YALI1_F02481g [YALI1F02481g] or COBRAProtein647 [YALI1F07847g].
- CoA + ATP + acetate => acetyl-CoA + AMP + diphosphate in the cytoplasm. acetyl-CoA synthetase (EC 6.2.1.1), encoded by YALI1_F08845g [YALI1F08845g].
- H2O + NAD + acetaldehyde => NADH + acetate in the cytoplasm. acetaldehyde dehydrogenase (EC 1.2.1.3), encoded by YALI1_C04093g [YALI1C04093g] or YALI1_D10197g [YALI1D10197g] or COBRAProtein147 [YALI1E00588g] or YALI1_F06858g [YALI1F06858g].
- H2O + NAD + acetaldehyde => NADH + acetate in the mitochondria. aldehyde dehydrogenase (acetylaldehyde, NAD) (EC 1.2.1.3, 1.2.1.5), encoded by YALI1_C04093g [YALI1C04093g] or YALI1_D10197g [YALI1D10197g] or COBRAProtein147 [YALI1E00588g] or YALI1_F06858g [YALI1F06858g].
- ATP + CoA + acetate => AMP + acetyl-CoA + diphosphate in the mitochondria. acetyl-CoA synthetase (EC 6.2.1.1), encoded by YALI1_F08845g [YALI1F08845g]. Closed in the default model.
- H2O + NADP(+)_C21H28N7O17P3 + acetaldehyde => H+_p+1 + NADPH + acetate in the mitochondria. aldehyde dehydrogenase (acetylaldehyde, NADP) (EC 1.2.1.5, 1.2.1.4), encoded by YALI1_C04093g [YALI1C04093g] or YALI1_D10197g [YALI1D10197g] or COBRAProtein147 [YALI1E00588g] or YALI1_F06858g [YALI1F06858g].
- ATP + D-glucose => ADP + D-glucose 6-phosphate in the cytoplasm. hexokinase (D-glucose:ATP) (EC 2.7.1.1, 2.7.1.-), encoded by COBRAProtein414 [YALI1B29133g] or YALI1_E18539g [YALI1E18539g].
- D-glucose 6-phosphate <=> D-glucose 1-phosphate in the cytoplasm. phosphoglucomutase (EC 5.4.2.2), encoded by YALI1_E02616g [YALI1E02616g].
- ATP + oxaloacetate => CO2 + phosphoenolpyruvate + ADP in the cytoplasm. phosphoenolpyruvate carboxykinase (EC 4.1.1.49), encoded by YALI1_C24367g [YALI1C24367g].
- H2O + NAD + acetaldehyde => NADH + acetate in the mitochondria. Acetaldehyde:NAD+ oxidoreductase (EC 1.2.1.3, 1.2.1.5), encoded by YALI1_B02194g [YALI1B02194g] or YALI1_C04093g [YALI1C04093g] or COBRAProtein147 [YALI1E00588g] or YALI1_F31215g [YALI1F31215g].

Genes: YALI1_D12832g, YALI1_D08884g, YALI1_F08845g, COBRAProtein119, YALI1_A16292g, YALI1_D33961g, COBRAProtein122, COBRAProtein123, YALI1_C04093g, YALI1_D10197g, COBRAProtein147, YALI1_F06858g, YALI1_B04138g, COBRAProtein296, YALI1_A15925g, COBRAProtein267, YALI1_F11049g, COBRAProtein378, COBRAProtein414, YALI1_E18539g, YALI1_C24367g, COBRAProtein563, YALI1_E02616g, COBRAProtein567, COBRAProtein600, COBRAProtein647, YALI1_B02194g, YALI1_F31215g, YALI1_F02481g

Subsystem: Glycolysis/Gluconeogenesis